AGORA 1.03 Prevotella intermedia 17, a genome-scale metabolic model of Prevotella intermedia 17: subsystems with one or two reactions

Ascorbate and aldarate metabolism
- 2-Dehydro-3-deoxy-L-pentonate => 2,5-Dioxopentanoate + H2O in the cytosol. 2-Dehydro-3-deoxy-L-arabinonate hydro-lyase, encoded by g.26179.CDS.1562.
- D-Galactarate => 5-Dehydro-4-deoxy-D-glucarate + H2O in the cytosol. galactarate dehydratase (EC 4.2.1.42), encoded by g.26179.CDS.2126 or g.26179.CDS.811.

Aminobenzoate degradation
- 4-hydroxybenzoate + H+ <=> CO2 + Phenol in the cytosol. 4 hydroxybenzoate carboxy lyase phenol forming, encoded by g.26179.CDS.2321.
- 4-nitrophenyl phosphate(2-) + H2O => H+ + phosphate + 4-Hydroxynitrobenzene, p-Nitrophenol in the cytosol. 4-Nitrophenyl phosphate phosphohydrolase, encoded by g.26179.CDS.663.

beta-Alanine metabolism
- 4-Aminobutanal + H2O + NAD+ => 4-Aminobutanoate + 2 H+ + NADH in the cytosol. Aminobutyraldehyde Dehydrogenase (EC 1.2.1.-, 1.2.1.19, 1.2.1.3), encoded by g.26179.CDS.2424.
- L-aspartate(1-) + H+ => beta-alanine + CO2 in the cytosol. Aspartate 1-Decarboxylase (EC 4.1.1.11, 4.1.1.15), encoded by 246198.10.peg.107.

Glutathione metabolism
- L-cysteinylglycine + H2O => L-cysteine + Glycine in the cytosol. Alanyl Aminopeptidase (Cys-Gly) (EC 3.4.11.1, 3.4.11.2, 3.4.11.23), encoded by ((g.26179.CDS.699)) or ((g.26179.CDS.859 or g.26179.CDS.795)).
- 5-oxoprolinate + ATP + 2 H2O => ADP + L-glutamate(1-) + H+ + phosphate in the cytosol. 5-Oxoproline Amidohydrolase (ATP-Hydrolysing) (Ir), encoded by g.26179.CDS.2088.

Biotin metabolism
- L-alanine + H+ + Pimeloyl-CoA <=> 8-Amino-7-oxononanoate + CO2 + CoA in the cytosol. 8-amino-7-oxononanoate synthase (EC 2.3.1.47), encoded by g.26179.CDS.1524.
- L-alanine + H+ + Pimeloyl-ACP <=> 8-Amino-7-oxononanoate + acyl carrier protein + CO2 in the cytosol. 8-amino-7-oxononanoate synthase (pimeloyl-ACP) (EC 2.3.1.47), encoded by 246198.10.peg.1927.

Butanoate metabolism
- ATP + butyrate <=> ADP + Butanoyl phosphate in the cytosol. Butyrate kinase, reversible (EC 2.7.2.7), encoded by g.26179.CDS.285.

C5-Branched dibasic acid metabolism
- (S)-Citramalate => acetate + pyruvate in the cytosol. Citramalate lyase, no gene assigned.

Nucleotide sugar metabolism
- dTTP + D-Glucose 1-phosphate + H+ => dTDP-glucose(2-) + Diphosphate in the cytosol. Glucose-1-Phosphate Thymidylyltransferase (EC 2.7.7.24), encoded by g.26179.CDS.2224.
- dTDP-glucose(2-) => dTDP-4-dehydro-6-deoxy-alpha-D-glucose(2-) + H2O in the cytosol. DTDPglucose 4, 6-Dehydratase (EC 4.2.1.46), encoded by g.26179.CDS.811 or g.26179.CDS.2126.

tRNA Charging
- L-Glutamyl-tRNA(Glu) + H+ + NADPH => L-Glutamate 1-semialdehyde + NADP+ + tRNA (Glu) in the cytosol. glutamyl-tRNA reductase (EC 1.2.1.70), no gene assigned.
- ATP + L-glutamate(1-) + tRNA (Glu) => AMP + L-Glutamyl-tRNA(Glu) + Diphosphate in the cytosol. Glutamyl-tRNA synthetase (EC 6.1.1, 6.1.1.17, 6.1.1.24), encoded by g.26179.CDS.1379.

Tetrahydrobiopterin metabolism
- GTP + H2O => 7,8-dihydroneopterin 3-triphosphate(4-) + Formate + H+ in the cytosol. GTP Cyclohydrolase I (EC 3.5.4.16), encoded by 246198.10.peg.2338.

Miscellaneous
- CO2 + H2O <=> H+ + Bicarbonate in the cytosol. Carboxylic Acid Dissociation, no gene assigned.
- H2O + triphosphate(5-) => H+ + phosphate + Diphosphate in the cytosol. Inorganic Triphosphatase (EC 3.6.1.25), no gene assigned.

Squalene and cholesterol synthesis
- ATP + (R)-mevalonate => (R)-5-phosphonatomevalonate(3-) + ADP + H+ in the cytosol. Mevalonate Kinase (ATP) Cytosol, encoded by g.26179.CDS.583.

Inositol phosphate metabolism
- 1D-myo-inositol 1-phosphate(2-) <=> D-Glucose 6-phosphate in the cytosol. Myo-inositol-1-phosphate isomerase, encoded by g.26179.CDS.256.

Nitrogen metabolism
- 2 H+ [extracellular space] + 3 Menaquinol 8 [cytosol] + Nitrite [extracellular space] => 2 H2O [extracellular space] + 3 Menaquinone 8 [cytosol] + Ammonium [extracellular space]. Ammonia-forming cytochrome c nitrite reductase, periplasmic (Menaquinol), encoded by 246198.10.peg.1901 and 246198.10.peg.1902.
- 2 H+ [extracellular space] + Nitrite [extracellular space] + 3 Ubiquinol-8 [cytosol] => 2 H2O [extracellular space] + Ammonium [extracellular space] + 3 Ubiquinone-8 [cytosol]. Ammonia-forming cytochrome c nitrite reductase, periplasmic (Ubiquinol), encoded by 246198.10.peg.1901 and 246198.10.peg.1902.

Glyoxylate and dicarboxylate metabolism
- 2-phosphonatoglycolate(3-) + H2O => glycolate + phosphate in the cytosol. Phosphoglycolate Phosphatase (EC 3.1.3.18), encoded by g.26179.CDS.119 or g.26179.CDS.1914.
- L-tartrate => H2O + Oxaloacetate in the cytosol. L(+)-tartrate dehydratase (EC 4.2.1.32), encoded by ((g.26179.CDS.168)) or ((g.26179.CDS.249)).

Oxidative phosphorylation
- H2O + Diphosphate => H+ + 2 phosphate in the cytosol. Inorganic Diphosphatase (EC 3.6.1.1), no gene assigned.

Others
- NADP+ + Protein dithiol <=> H+ + NADPH + Protein disulfide in the cytosol. NADPH protein-disulfide oxidoreductase, encoded by g.26179.CDS.2372.
- H2O + Peptide-L-methionine + Oxidized thioredoxin <=> Peptide-L-methionine (R)-S-oxide + Reduced thioredoxin in the cytosol. Peptide-methionine thioredoxin-disulfide S-oxidoreductase, encoded by g.26179.CDS.756.

ROS detoxification
- Hydrogen peroxide + Reduced thioredoxin => 2 H2O + Oxidized thioredoxin in the cytosol. hydrogen peroxide reductase (thioredoxin) (EC 1.11.1.15, 1.11.1.16), encoded by g.26179.CDS.39 or g.26179.CDS.2038.

Sulfur metabolism
- H+ + NADPH + Oxidized thioredoxin <=> NADP+ + Reduced thioredoxin in the cytosol. Thioredoxin reductase (EC 1.8.1.9), encoded by g.26179.CDS.738.

Unassigned
- ATP + D-glycerate => 3-Phospho-D-glycerate + ADP + H+ in the cytosol. ATP:(R)-Glycerate 3-Phosphotransferase Ec:2.7.1.31, encoded by g.26179.CDS.2027.